One subsystem of AGORA2 Escherichia coli O157 H7 str 2149, a genome-scale metabolic model of Escherichia coli O157 H7 str 2149, version 2.01: 8 reactions and 9 genes.

- Galactitol 1-phosphate + Nicotinamide adenine dinucleotide <=> proton + Nicotinamide adenine dinucleotide - reduced + D-Tagatose 6-phosphate in the cytosol. Galactitol-1-phosphate dehydrogenase (EC 1.1.1.251), encoded by A4C44_RS09290. MetaNetX MNXR2713.
- Water + Lactose => D-Galactose + D-glucose in the cytosol. b-galactosidase (EC 3.2.1.23), encoded by A4C44_RS21935. MetaNetX MNXR93705.
- ATP + D-Galactose => ADP + D-galactopyranose 1-phosphate + proton in the cytosol. Galactokinase (EC 2.7.1.6), encoded by A4C44_RS19860. MetaNetX MNXR32659.
- D-galactopyranose 1-phosphate + proton + UTP <=> Diphosphate + UDP-D-galactose(2-) in the cytosol. Galactose-1-Phosphate Uridylyltransferase (EC 2.7.7.10, 2.7.7.64), encoded by A4C44_RS19855. Rhea 14212; KEGG R00502; MetaNetX MNXR100014.
- UDPglucose <=> UDP-D-galactose(2-) in the cytosol. UDPglucose 4-Epimerase (EC 5.1.3.2), encoded by A4C44_RS09520 or A4C44_RS19850. KEGG R00291; MetaNetX MNXR105057.
- D-galactopyranose 1-phosphate + UDPglucose <=> D-Glucose 1-phosphate + UDP-D-galactose(2-) in the cytosol. UDPglucose-Hexose-1-Phosphate Uridylyltransferase (EC 2.7.7.12), no gene assigned. KEGG R00955; MetaNetX MNXR105090.
- D-Glucose 1-phosphate + proton + UTP <=> Diphosphate + UDPglucose in the cytosol. UTP-Glucose-1-Phosphate Uridylyltransferase (EC 2.7.7.9), encoded by A4C44_RS09525 or A4C44_RS15425. MetaNetX MNXR69105.
- D-Tagatose 1,6-biphosphate <=> Dihydroxyacetone phosphate + Glyceraldehyde 3-phosphate in the cytosol. Tagatose-bisphosphate aldolase (EC 4.1.2.40), encoded by A4C44_RS03540. MetaNetX MNXR51075.

Subsystem: Galactose metabolism